AGORA2 Enterococcus faecalis TX0027: Glycolysis/gluconeogenesis
Organism: Enterococcus faecalis TX0027
35 reactions and 67 genes.

1. 6-phospho-beta-glucosidase, EC 3.2.1.86
   H2O + Salicin 6-phosphate => 2-(Hydroxymethyl)phenol + D-Glucose 6-phosphate  (cytosol)
   Genes: WP_002364647.1 or WP_002365000.1 or HMPREF9501_RS12665 or WP_002355183.1 or WP_002357694.1 or HMPREF9501_RS05245 or HMPREF9501_RS12575 or HMPREF9501_RS04635 or HMPREF9501_RS14135 or HMPREF9501_RS10040 or WP_002360277.1 or HMPREF9501_RS12670 or WP_002364989.1 or WP_002356572.1
   MetaNetX MNXR68225

2. alpha-D-Glucose 6-phosphate ketol-isomerase, EC 5.3.1.9
   D-Glucose 6-phosphate <=> beta-D-glucose 6-phosphate  (cytosol)
   Genes: HMPREF9501_RS04660 or WP_002365621.1
   MetaNetX MNXR69084

3. beta-D-Glucose 6-phosphate ketol-isomerase, EC 5.3.1.9
   beta-D-glucose 6-phosphate <=> D-Fructose 6-phosphate  (cytosol)
   Genes: WP_002365621.1 or HMPREF9501_RS04660
   MetaNetX MNXR82946

4. Phosphofructokinase, EC 2.7.1.11
   ATP + D-Fructose 6-phosphate => ADP + D-Fructose 1,6-bisphosphate + H+  (cytosol)
   Genes: 749498.3.2936_22.peg
   MetaNetX MNXR102507

5. Fructose-Bisphosphate Aldolase, EC 4.1.2.13
   D-Fructose 1,6-bisphosphate <=> Dihydroxyacetone phosphate + Glyceraldehyde 3-phosphate  (cytosol)
   Genes: 749498.3.2151_5.peg
   Rhea 14732; KEGG R01068; MetaNetX MNXR99459

6. Triose-Phosphate Isomerase, EC 5.3.1.1
   Dihydroxyacetone phosphate <=> Glyceraldehyde 3-phosphate  (cytosol)
   Genes: 749498.3.2526_45.peg
   KEGG R01015; MetaNetX MNXR104918

7. Glyceraldehyde-3-Phosphate Dehydrogenase, EC 1.2.1.12, 1.2.1.59
   Glyceraldehyde 3-phosphate + NAD+ + phosphate <=> 3-Phospho-D-glyceroyl phosphate + H+ + NADH  (cytosol)
   Genes: 749498.3.247_11.peg
   Rhea 10303; KEGG R01061; MetaNetX MNXR100040

8. Diphosphoglyceromutase, EC 5.4.2.4
   3-Phospho-D-glyceroyl phosphate <=> 2,3-bisphosphonato-D-glycerate(5-) + H+  (cytosol)
   Genes: HMPREF9501_RS10940
   MetaNetX MNXR97765

9. Phosphoglycerate Kinase, EC 2.7.2.3
   3-Phospho-D-glycerate + ATP <=> 3-Phospho-D-glyceroyl phosphate + ADP  (cytosol)
   Genes: 749498.3.2527_30.peg
   Rhea 14804; KEGG R01512; MetaNetX MNXR102538

10. Fructose-Bisphosphatase, EC 3.1.3.11
   D-Fructose 1,6-bisphosphate + H2O => D-Fructose 6-phosphate + phosphate  (cytosol)
   Genes: 749498.3.221_9.peg
   MetaNetX MNXR99465

11. Glucose-6-Phosphate Isomerase, EC 5.3.1.9
   D-Glucose 6-phosphate <=> D-Fructose 6-phosphate  (cytosol)
   Genes: 749498.3.205_27.peg
   MetaNetX MNXR102535

12. phosphoglucomutase, EC 5.4.2.2
   beta D-Glucose 1-phosphate <=> beta-D-glucose 6-phosphate  (cytosol)
   Genes: (WP_002355844.1 or HMPREF9501_RS15360 or WP_002399356.1 or HMPREF9501_RS17990) or (WP_002355844.1 or HMPREF9501_RS15360 or HMPREF9501_RS17990 or WP_002399356.1)
   MetaNetX MNXR6562

13. Phosphoglucomutase, EC 5.4.2.2, 5.4.2.5, 5.4.2.8
   D-Glucose 1-phosphate <=> D-Glucose 6-phosphate  (cytosol)
   Genes: WP_002364440.1 or (WP_002355844.1 or HMPREF9501_RS15360 or HMPREF9501_RS17990 or WP_002399356.1)
   KEGG R08639; MetaNetX MNXR102548

14. Salicin 6 phosphate glucohydrolase, EC 3.2.1.86
   H2O + Salicin 6-phosphate => 2-(Hydroxymethyl)phenol + beta-D-glucose 6-phosphate  (cytosol)
   Genes: (WP_002360277.1 or HMPREF9501_RS10040 or HMPREF9501_RS12575 or HMPREF9501_RS14135 or HMPREF9501_RS04635 or HMPREF9501_RS12670 or WP_002364989.1 or WP_002356572.1 or WP_002365000.1 or WP_002364647.1 or WP_002357694.1 or HMPREF9501_RS05245 or HMPREF9501_RS12665 or WP_002355183.1) or (WP_002364989.1 or WP_002356572.1 or HMPREF9501_RS12670 or HMPREF9501_RS04635 or HMPREF9501_RS14135 or HMPREF9501_RS12575 or HMPREF9501_RS10040 or WP_002360277.1 or WP_002355183.1 or HMPREF9501_RS12665 or HMPREF9501_RS05245 or WP_002357694.1 or WP_002364647.1 or WP_002365000.1)
   MetaNetX MNXR54928

15. Arbutin 6-phosphate glucohydrolase, EC 3.2.1.86
   Arbutin 6-phosphate + H2O => D-Glucose 6-phosphate + Hydroquinone  (cytosol)
   Genes: HMPREF9501_RS12575 or HMPREF9501_RS14135 or HMPREF9501_RS04635 or HMPREF9501_RS10040 or WP_002360277.1 or HMPREF9501_RS12670 or WP_002364989.1 or WP_002356572.1 or WP_002364647.1 or WP_002365000.1 or HMPREF9501_RS12665 or WP_002355183.1 or WP_002357694.1 or HMPREF9501_RS05245
   MetaNetX MNXR80352

16. Arbutin 6-phosphate glucohydrolase, EC 3.2.1.86
   Arbutin 6-phosphate + H2O => beta-D-glucose 6-phosphate + Hydroquinone  (cytosol)
   Genes: (WP_002364647.1 or WP_002365000.1 or WP_002355183.1 or HMPREF9501_RS12665 or WP_002357694.1 or HMPREF9501_RS05245 or HMPREF9501_RS12575 or HMPREF9501_RS04635 or HMPREF9501_RS14135 or WP_002360277.1 or HMPREF9501_RS10040 or HMPREF9501_RS12670 or WP_002364989.1 or WP_002356572.1) or (HMPREF9501_RS12665 or WP_002355183.1 or WP_002357694.1 or HMPREF9501_RS05245 or WP_002364647.1 or WP_002365000.1 or HMPREF9501_RS12670 or WP_002364989.1 or WP_002356572.1 or HMPREF9501_RS12575 or HMPREF9501_RS04635 or HMPREF9501_RS14135 or WP_002360277.1 or HMPREF9501_RS10040)
   MetaNetX MNXR79708

17. alpha-D-Hexose 1-phosphate 1,6-phosphomutase
   alpha-D-Hexose 1-phosphate <=> alpha-D-Hexose 6-phosphate  (cytosol)
   Genes: HMPREF9501_RS17990 or WP_002399356.1 or WP_002355844.1 or HMPREF9501_RS15360

18. alcohol dehydrogenase (ethanol), EC 1.1.1.1, 1.1.1.71
   Ethanol + NAD+ <=> Acetaldehyde + H+ + NADH  (cytosol)
   Genes: (WP_002357501.1 or HMPREF9501_RS05380 or WP_002365378.1 or HMPREF9501_RS17715) or (WP_002357501.1 or HMPREF9501_RS05380 or WP_002365378.1 or HMPREF9501_RS17715)
   Rhea 25293; KEGG R00754; MetaNetX MNXR95725

19. Aldehyde Dehydrogenase (Acetaldehyde, NAD), EC 1.2.1.3, 1.2.1.5
   Acetaldehyde + H2O + NAD+ => Acetate + 2 H+ + NADH  (cytosol)
   Genes: WP_002364518.1
   Rhea 25297; KEGG R00710; MetaNetX MNXR95749

20. Acetyl Coenzyme A Synthetase, EC 6.2.1.1
   Acetate + ATP + CoA => Acetyl-CoA + AMP + Diphosphate  (cytosol)
   Rhea 23179; KEGG R00235; MetaNetX MNXR95413

21. pyruvate dehydrogenase (dihydrolipoamide) reversible, EC 2.3.1.12
   S-Acetyldihydrolipoamide + CoA <=> Acetyl-CoA + dihydrolipoamide  (cytosol)
   Genes: HMPREF9501_RS04355
   MetaNetX MNXR55828

22. pyruvate dehydrogenase (dihydrolipoamide dehydrogenase), EC 1.8.1.4
   dihydrolipoamide + NAD+ => H+ + lipoamide + NADH  (cytosol)
   Genes: HMPREF9501_RS05500 or HMPREF9501_RS04360 or HMPREF9501_RS08500
   MetaNetX MNXR55548

23. 6-phospho-beta-glucosidase, EC 3.2.1.86
   6-Phospho-beta-D-glucosyl-(1,4)-D-glucose + H2O => D-Glucose 6-phosphate + D-glucose  (cytosol)
   Genes: (HMPREF9501_RS12670 or WP_002356572.1 or WP_002364989.1 or HMPREF9501_RS12575 or HMPREF9501_RS04635 or HMPREF9501_RS14135 or WP_002360277.1 or HMPREF9501_RS10040 or WP_002355183.1 or HMPREF9501_RS12665 or WP_002357694.1 or HMPREF9501_RS05245 or WP_002364647.1 or WP_002365000.1) or (HMPREF9501_RS12670 or WP_002364989.1 or WP_002356572.1 or WP_002360277.1 or HMPREF9501_RS10040 or HMPREF9501_RS12575 or HMPREF9501_RS14135 or HMPREF9501_RS04635 or WP_002357694.1 or HMPREF9501_RS05245 or WP_002355183.1 or HMPREF9501_RS12665 or WP_002365000.1 or WP_002364647.1)
   MetaNetX MNXR93692

24. aldose 1-epimerase (glucose), reversible, EC 5.1.3.3
   beta D-glucose <=> D-glucose  (cytosol)
   Genes: HMPREF9501_RS18875 or WP_002391795.1 or HMPREF9501_RS17985
   MetaNetX MNXR93728

25. Hexokinase (D-Glucose:ATP), EC 2.7.1.1, 2.7.1.2
   ATP + D-glucose => ADP + D-Glucose 6-phosphate + H+  (cytosol)
   Genes: HMPREF9501_RS08260 or WP_002356333.1
   Rhea 17828; KEGG R00299; MetaNetX MNXR100612

26. Enolase, EC 4.2.1.11
   D-Glycerate 2-phosphate <=> H2O + Phosphoenolpyruvate  (cytosol)
   Genes: 749498.3.2525_3.peg
   Rhea 10167; KEGG R00658; MetaNetX MNXR97932

27. Pyruvate Kinase, EC 2.7.1.40
   ADP + H+ + Phosphoenolpyruvate => ATP + Pyruvate  (cytosol)
   Genes: 749498.3.2937_36.peg
   Rhea 18160; KEGG R00200; MetaNetX MNXR103371

28. L-Lactate Dehydrogenase, EC 1.1.1.27
   L-lactate + NAD+ <=> H+ + NADH + Pyruvate  (cytosol)
   Genes: (HMPREF9501_RS17285 or WP_002358635.1 or HMPREF9501_RS06645 or WP_002356251.1) or (WP_002356251.1 or HMPREF9501_RS06645 or WP_002358635.1 or HMPREF9501_RS17285)
   Rhea 23447; KEGG R00703; MetaNetX MNXR101040

29. Pyruvate,phosphate dikinase., EC 2.7.9.1
   ATP + phosphate + Pyruvate => AMP + H+ + Phosphoenolpyruvate + Diphosphate  (cytosol)
   Genes: HMPREF9501_RS18425 or WP_002364650.1
   MetaNetX MNXR4389

30. fructose-1-phosphate kinase, EC 2.7.1.56
   ATP + D-Fructose 1-phosphate => ADP + D-Fructose 1,6-bisphosphate + H+  (cytosol)
   Genes: ((WP_002361246.1 or HMPREF9501_RS17005 or HMPREF9501_RS16885 or WP_002363177.1) and (HMPREF9501_RS06190 or WP_002364918.1 or WP_002365777.1 or HMPREF9501_RS11870 or HMPREF9501_RS17005)) or (HMPREF9501_RS18880 or WP_002386588.1)
   MetaNetX MNXR2301

31. ATPD-glucose 6-phosphotransferase, EC 2.7.1.1
   ATP + beta D-glucose => ADP + beta-D-glucose 6-phosphate + H+  (cytosol)
   Genes: HMPREF9501_RS08260 or WP_002356333.1
   MetaNetX MNXR5673

32. 3-Phospho-D-erythronate hydro-lyase
   3-Phospho-D-erythronate <=> H2O + Phosphoenol-4-deoxy-3-tetrulosonate  (cytosol)
   Genes: WP_002364942.1 or HMPREF9501_RS12085

33. Phosphofructokinase, EC 2.7.1.11
   ATP + D-Tagatose 6-phosphate => ADP + H+ + D-Tagatose 1,6-biphosphate  (cytosol)
   Genes: ((HMPREF9501_RS06190 or HMPREF9501_RS17005 or HMPREF9501_RS11870 or WP_002364918.1 or WP_002365777.1) and (WP_002361246.1 or HMPREF9501_RS17005 or HMPREF9501_RS16885 or WP_002363177.1)) or HMPREF9501_RS18525 or HMPREF9501_RS08945 or (HMPREF9501_RS18880 or WP_002386588.1)
   MetaNetX MNXR4173

34. Phosphoglycerate Mutase, EC 5.4.2.1, 5.4.2.11, 5.4.2.12
   D-Glycerate 2-phosphate <=> 3-Phospho-D-glycerate  (cytosol)
   Genes: 749498.3.1204_33.peg or 749498.3.1599_33.peg
   Rhea 15904; KEGG R01518; MetaNetX MNXR102547

35. D-Glyceraldehyde:NAD+ Oxidoreductase Ec:1.2.1.3
   D-Glyceraldehyde + H2O + NAD+ <=> D-glycerate + 2 H+ + NADH  (cytosol)
   Genes: WP_002364518.1
   MetaNetX MNXR2740

Genes: WP_002364647.1, WP_002365000.1, HMPREF9501_RS12665, WP_002355183.1, WP_002357694.1, HMPREF9501_RS05245, HMPREF9501_RS12575, HMPREF9501_RS04635, HMPREF9501_RS14135, HMPREF9501_RS10040, WP_002360277.1, HMPREF9501_RS12670, WP_002364989.1, WP_002356572.1, HMPREF9501_RS17990, WP_002399356.1, WP_002355844.1, HMPREF9501_RS15360, WP_002357501.1, HMPREF9501_RS05380, WP_002365378.1, HMPREF9501_RS17715, WP_002364518.1, HMPREF9501_RS10940, 749498.3.2525_3.peg, 749498.3.2151_5.peg, 749498.3.221_9.peg, WP_002361246.1, HMPREF9501_RS17005, HMPREF9501_RS16885, WP_002363177.1, HMPREF9501_RS06190, WP_002364918.1, WP_002365777.1, HMPREF9501_RS11870, HMPREF9501_RS18880, WP_002386588.1, HMPREF9501_RS04660, WP_002365621.1, HMPREF9501_RS18875, WP_002391795.1, HMPREF9501_RS17985, 749498.3.247_11.peg, HMPREF9501_RS08260, WP_002356333.1, HMPREF9501_RS17285, WP_002358635.1, HMPREF9501_RS06645, WP_002356251.1, HMPREF9501_RS04355, HMPREF9501_RS05500, HMPREF9501_RS04360, HMPREF9501_RS08500, WP_002364942.1, HMPREF9501_RS12085, 749498.3.2936_22.peg, HMPREF9501_RS18525, HMPREF9501_RS08945, 749498.3.205_27.peg, 749498.3.2527_30.peg, 749498.3.1204_33.peg, 749498.3.1599_33.peg, WP_002364440.1, HMPREF9501_RS18425, WP_002364650.1, 749498.3.2937_36.peg, 749498.3.2526_45.peg